One subsystem of AGORA2 Salmonella enterica subsp enterica serovar Enteritidis str 639016 6, a genome-scale metabolic model of Salmonella enterica subsp enterica serovar Enteritidis str 639016 6, version 2.01: 3 reactions and 1 gene.

reaction | equation | compartment | EC | gene rule | PMID
a-galactosidase (melibiose) | H2O + Melibiose => D-Galactose + D-glucose | cytosol | 3.2.1.22 | SEEE0166_RS30640 | -
a-galactosidase (stachyose) | H2O + Stachyose <=> D-Galactose + Raffinose | cytosol | 3.2.1.22 | SEEE0166_RS30640 | -
Raffinose galactohydrolase | H2O + Raffinose => D-Galactose + Sucrose | cytosol | 3.2.1.22 | SEEE0166_RS30640 | -

Subsystem: Plant polysaccharide degradation